Pathway: Metabolic pathways - Ensifer aridi (part 4 of 5)
KEGG pathway eaw01100
Organism: Ensifer aridi (Prokaryotes > Bacteria > Alphaproteobacteria > Ensifer)
The steps and any description are KEGG's general ones. This genome's genes are matched to them by orthology.
Only part of this genome's gene assignments is listed here.

Further reactions
* 1-alpha-D-[(1->4)-alpha-D-Glucosyl](n-1)-alpha-D-glucopyranoside <=> alpha,alpha-Trehalose. 1-alpha-D-[(1->4)-alpha-D-Glucosyl](n-1)-alpha-D-glucopyranoside + H2O <=> alpha,alpha-Trehalose + Maltodextrin (R11256, EC 3.2.1.141). Catalysed by maltooligosyltrehalose trehalohydrolase: treZ (ACEP9W_27145).
* L-Serine <=> O-Acetyl-L-serine. L-Serine + Acetyl-CoA <=> O-Acetyl-L-serine + CoA (R00586, EC 2.3.1.30). Catalysed by serine O-acetyltransferase: cysE (ACEP9W_06430).
* L-Tyrosine <=> Tyramine. L-Tyrosine <=> Tyramine + CO2 (R00736, EC 4.1.1.28). Catalysed by aromatic-L-amino-acid/L-tryptophan decarboxylase: ACEP9W_24785.
* Very-long-chain acyl-CoA <=> Very-long-chain alpha-carboxyacyl-CoA. ATP + Very-long-chain acyl-CoA + HCO3- <=> ADP + Orthophosphate + Very-long-chain alpha-carboxyacyl-CoA (R13256, EC 6.4.1.-). Catalysed by acetyl-CoA/propionyl-CoA/long-chain acyl-CoA carboxylase, biotin carboxylase, biotin carboxyl carrier protein: ACEP9W_24410.
* (2R)-3-Sulfolactate <=> 3-Sulfopyruvate. (2R)-3-Sulfolactate + NAD+ <=> 3-Sulfopyruvate + NADH + H+ (R07136, EC 1.1.1.37). Catalysed by malate dehydrogenase: mdh.
* D-Glucuronate <=> D-Fructuronate (R01482, EC 5.3.1.12). Catalysed by glucuronate isomerase: uxaC (ACEP9W_25425).
* Iminoaspartate <=> Quinolinate. Quinolinate + 2 H2O + Orthophosphate <=> Iminoaspartate + Glycerone phosphate (R04292, EC 2.5.1.72). Catalysed by quinolinate synthase: nadA (ACEP9W_08465).
* L-Aspartate <=> beta-Alanine. L-Aspartate <=> beta-Alanine + CO2 (R00489, EC 4.1.1.11). Catalysed by aspartate 1-decarboxylase: panD (ACEP9W_30305).
* (R)-Pantoate + beta-Alanine <=> Pantothenate. ATP + (R)-Pantoate + beta-Alanine <=> AMP + Diphosphate + Pantothenate (R02473, EC 6.3.2.1). Catalysed by pantoate--beta-alanine ligase: panC (ACEP9W_02520).
* 5-Carboxymethyl-2-hydroxymuconate <=> 5-Carboxy-2-oxohept-3-enedioate (R04379, EC 5.3.3.10). Catalysed by 5-carboxymethyl-2-hydroxymuconate isomerase: ACEP9W_24770.
* D-Galacturonate <=> D-Tagaturonate (R01983, EC 5.3.1.12). Catalysed by glucuronate isomerase: uxaC.
* Acetoacetate <=> (R)-3-Hydroxybutanoate. (R)-3-Hydroxybutanoate + NAD+ <=> Acetoacetate + NADH + H+ (R01361, EC 1.1.1.30). Catalysed by 3-hydroxybutyrate dehydrogenase: ACEP9W_01220.
* 3-Aminopropanal <=> beta-Alanine. 3-Aminopropanal + NAD+ + H2O <=> beta-Alanine + NADH + H+ (R00904, EC 1.2.1.3). Catalysed by aldehyde dehydrogenase (NAD+): ACEP9W_18000.
* Agmatine <=> Putrescine. Agmatine + H2O <=> Putrescine + Urea (R01157, EC 3.5.3.11). Catalysed by agmatinase: speB (ACEP9W_07740).
* N4-Acetylaminobutanal <=> 4-Acetamidobutanoate. N4-Acetylaminobutanal + NAD+ + H2O <=> 4-Acetamidobutanoate + NADH + H+ (R05050, EC 1.2.1.3). Catalysed by aldehyde dehydrogenase (NAD+): ACEP9W_18000.
* gamma-L-Glutamylputrescine <=> gamma-Glutamyl-gamma-aminobutyraldehyde. gamma-L-Glutamylputrescine + H2O + Oxygen <=> gamma-Glutamyl-gamma-aminobutyraldehyde + Ammonia + Hydrogen peroxide (R07415, EC 1.4.3.-). Catalysed by gamma-glutamylputrescine oxidase: ACEP9W_19165.
* 5-Hydroxy-L-tryptophan <=> Serotonin. 5-Hydroxy-L-tryptophan <=> Serotonin + CO2 (R02701, EC 4.1.1.28). Catalysed by aromatic-L-amino-acid/L-tryptophan decarboxylase: ACEP9W_24785.
* 3,4-Dihydroxy-L-phenylalanine <=> Dopamine. 3,4-Dihydroxy-L-phenylalanine <=> Dopamine + CO2 (R02080, EC 4.1.1.28). Catalysed by aromatic-L-amino-acid/L-tryptophan decarboxylase: ACEP9W_24785.
* 6-Phospho-D-gluconate <=> 2-Dehydro-3-deoxy-6-phospho-D-gluconate. 6-Phospho-D-gluconate <=> 2-Dehydro-3-deoxy-6-phospho-D-gluconate + H2O (R02036, EC 4.2.1.12). Catalysed by phosphogluconate dehydratase: edd (ACEP9W_10615).
* L-Glutamate <=> L-Glutamyl 5-phosphate. ATP + L-Glutamate <=> ADP + L-Glutamyl 5-phosphate (R00239, EC 2.7.2.11). Catalysed by glutamate 5-kinase: proB (ACEP9W_15010).
* Sulfate <=> Adenylyl sulfate. ATP + Sulfate <=> Diphosphate + Adenylyl sulfate (R00529, EC 2.7.7.4). Catalysed by bifunctional enzyme CysN/CysC: cysN (ACEP9W_27435); sulfate adenylyltransferase subunit 1: cysN (ACEP9W_09250); sulfate adenylyltransferase subunit 2: cysD (ACEP9W_09245), cysD (ACEP9W_27430).
* Adenylyl sulfate <=> 3'-Phosphoadenylyl sulfate. ATP + Adenylyl sulfate <=> ADP + 3'-Phosphoadenylyl sulfate (R00509, EC 2.7.1.25). Catalysed by bifunctional enzyme CysN/CysC: cysN.
* 2-Oxo-2,3-dihydrofuran-5-acetate <=> 3-Oxoadipate. 2-Oxo-2,3-dihydrofuran-5-acetate + H2O <=> 3-Oxoadipate (R02991, EC 3.1.1.24). Catalysed by 3-oxoadipate enol-lactonase: pcaD (ACEP9W_26240), pcaD (ACEP9W_26675).
* 2,5-Dioxopentanoate <=> 2-Oxoglutarate. 2,5-Dioxopentanoate + NADP+ + H2O <=> 2-Oxoglutarate + NADPH + H+ (R00264, EC 1.2.1.3). Catalysed by aldehyde dehydrogenase (NAD+): ACEP9W_18000.
* 4-Amino-5-hydroxymethyl-2-methylpyrimidine <=> 4-Amino-2-methyl-5-(phosphooxymethyl)pyrimidine. ATP + 4-Amino-5-hydroxymethyl-2-methylpyrimidine <=> ADP + 4-Amino-2-methyl-5-(phosphooxymethyl)pyrimidine (R03471, EC 2.7.1.49). Catalysed by hydroxymethylpyrimidine/phosphomethylpyrimidine kinase: thiD.
* N-Acetylmuramate <=> N-Acetylmuramic acid alpha-1-phosphate. N-Acetylmuramate + ATP <=> N-Acetylmuramic acid alpha-1-phosphate + ADP (R11024, EC 2.7.1.221). Catalysed by N-acetylmuramate 1-kinase: tsaE (ACEP9W_13975).
* Phenylpyruvate <=> L-Phenylalanine. L-Phenylalanine + 2-Oxoglutarate <=> Phenylpyruvate + L-Glutamate (R00694, EC 2.6.1.57). Catalysed by aromatic-amino-acid transaminase: tatA.
* Prephenate <=> L-Arogenate. Oxaloacetate + L-Arogenate <=> L-Aspartate + Prephenate (R01731, EC 2.6.1.57). Catalysed by aromatic-amino-acid transaminase: tatA.
* Isocitrate <=> Citrate. Citrate <=> Isocitrate (R01324, EC 4.2.1.3). Catalysed by aconitate hydratase A / 2-methylisocitrate dehydratase: acnA.
* Benzaldehyde <=> Benzoate. Benzaldehyde + NAD+ + H2O <=> Benzoate + NADH + H+ (R01419, EC 1.2.1.28). Catalysed by benzaldehyde dehydrogenase (NAD): ACEP9W_28480.
* UDP-glucose <=> UDP-6-sulfoquinovose. UDP-glucose + Sulfite <=> UDP-6-sulfoquinovose + H2O (R05775, EC 3.13.1.1). Catalysed by UDP-sulfoquinovose synthase: ACEP9W_17105.
* Nitrite <=> Ammonia. Ammonia + 3 NAD+ + 2 H2O <=> Nitrite + 3 NADH + 3 H+ (R00787, EC 1.7.1.4). Catalysed by nitrite reductase [NAD(P)H] small subunit: nirD (ACEP9W_27265).
* Nitrite <=> Ammonia. Ammonia + 3 NADP+ + 2 H2O <=> Nitrite + 3 NADPH + 3 H+ (R00789, EC 1.7.1.4). Catalysed by nitrite reductase [NAD(P)H] small subunit: nirD.
* Methanol <=> Formaldehyde. Methanol + 2 Ferricytochrome cL <=> Formaldehyde + 2 Ferrocytochrome cL + 2 H+ (R01146, EC 1.1.2.10). Catalysed by lanthanide-dependent methanol dehydrogenase: ACEP9W_27745.
* Starch <=> D-Glucose 1-phosphate. Starch + Orthophosphate <=> Amylose + D-Glucose 1-phosphate (R02111, EC 2.4.1.1). Catalysed by glycogen debranching enzyme: glgX (ACEP9W_16615).
* Hexadecanoic acid <=> Palmitoyl-CoA. ATP + Hexadecanoic acid + CoA <=> AMP + Palmitoyl-CoA + Diphosphate (R01280, EC 6.2.1.3). Catalysed by long-chain-fatty-acid---CoA ligase: ACEP9W_11570.
* Ubiquinone + NADH + H+ => Ubiquinol + NAD+. Ubiquinone + NADH + H+ + 4 H+ <=> Ubiquinol + NAD+ + 4 H+ (R11945, EC 7.1.1.2). Catalysed by NADH-quinone oxidoreductase subunit E: nuoE (ACEP9W_07585); NADH-quinone oxidoreductase subunit F: nuoF (ACEP9W_07580), nuoF (ACEP9W_25660); NADH-quinone oxidoreductase subunit G: nuoG (ACEP9W_07570), nuoG (ACEP9W_25665); NADH-quinone oxidoreductase subunit H: nuoH (ACEP9W_07565), nuoH (ACEP9W_25680); NADH-quinone oxidoreductase subunit J: ACEP9W_07555; NADH-quinone oxidoreductase subunit K: nuoK (ACEP9W_07550), nuoK (ACEP9W_25605); NADH-quinone oxidoreductase subunit L: nuoL (ACEP9W_07545); NADH-quinone oxidoreductase subunit N: ACEP9W_25630.
* 2-Oxoadipate <=> Glutaryl-CoA. 2-Oxoadipate + CoA + NAD+ <=> Glutaryl-CoA + CO2 + NADH + H+ (R01933, EC 1.2.1.-). Catalysed by dihydrolipoyl dehydrogenase: lpdA.
* Cadaverine <=> N-Hydroxycadaverine. Cadaverine + FADH2 + Oxygen <=> N-Hydroxycadaverine + FAD + H2O (R13598, EC 1.14.13.-). Catalysed by putrescine/cadaverine/1,3-diaminopropane N-hydroxylase: basC (ACEP9W_25185).
* Malonyl-[acyl-carrier protein] + Hexadecanoyl-[acp] <=> 3-Oxostearoyl-[acp]. Hexadecanoyl-[acp] + Malonyl-[acyl-carrier protein] <=> 3-Oxostearoyl-[acp] + Acyl-carrier protein + CO2 (R07762, EC 2.3.1.179, 2.3.1.41). Catalysed by 3-oxoacyl-[acyl-carrier-protein] synthase I: fabB; 3-oxoacyl-[acyl-carrier-protein] synthase II: ACEP9W_03660.
* 3-Oxostearoyl-[acp] <=> (3R)-3-Hydroxyoctadecanoyl-[acyl-carrier protein]. 3-Oxostearoyl-[acp] + NADPH + H+ <=> (3R)-3-Hydroxyoctadecanoyl-[acyl-carrier protein] + NADP+ (R07763, EC 1.1.1.100). Catalysed by 3-oxoacyl-[acyl-carrier protein] reductase: ACEP9W_02510, fabG, ACEP9W_15560.
* (2E)-Octadecenoyl-[acp] <=> Octadecanoyl-[acyl-carrier protein]. (2E)-Octadecenoyl-[acp] + NADH + H+ <=> Octadecanoyl-[acyl-carrier protein] + NAD+ (R07765, EC 1.3.1.9). Catalysed by enoyl-[acyl-carrier protein] reductase I: fabI.
* Retinol <=> Retinal. Retinol + NAD+ <=> Retinal + NADH + H+ (R02124, EC 1.1.1.1). Catalysed by S-(hydroxymethyl)glutathione dehydrogenase / alcohol dehydrogenase: ACEP9W_06910, ACEP9W_27760.
* CoA <=> Acyl-carrier protein. CoA + Apo-[acyl-carrier protein] <=> Adenosine 3',5'-bisphosphate + Acyl-carrier protein (R01625, EC 2.7.8.7). Catalysed by holo-[acyl-carrier protein] synthase: acpS (ACEP9W_08590).
* Pantetheine 4'-phosphate <=> Dephospho-CoA. Dephospho-CoA + H2O <=> Pantetheine 4'-phosphate + AMP (R03036, EC 3.6.1.9). Catalysed by nucleoside triphosphate diphosphatase: mazG (ACEP9W_06510).
* Acetoacetyl-CoA <=> Acetoacetate. ATP + Acetoacetate + CoA <=> AMP + Diphosphate + Acetoacetyl-CoA (R01357, EC 6.2.1.16). Catalysed by acetoacetyl-CoA synthetase: ACEP9W_10525.
* Poly-beta-hydroxybutyrate <=> (R)-3-((R)-3-Hydroxybutanoyloxy)butanoate. Poly-beta-hydroxybutyrate + H2O <=> Poly[(R)-3-hydroxybutanoate]x + (R)-3-((R)-3-Hydroxybutanoyloxy)butanoate (R05118, EC 3.1.1.75). Catalysed by poly(3-hydroxybutyrate) depolymerase: phaZ (ACEP9W_14040).
* 3-Oxopropanoate <=> beta-Alanine. L-Alanine + 3-Oxopropanoate <=> Pyruvate + beta-Alanine (R00907, EC 2.6.1.18). Catalysed by beta-alanine--pyruvate transaminase: ACEP9W_01310.
* Fumarate <=> L-Aspartate. L-Aspartate <=> Fumarate + Ammonia (R00490, EC 4.3.1.1). Catalysed by aspartate ammonia-lyase: ACEP9W_24640.
* L-Glutamate <=> L-Glutamine. L-Glutamine + H2O <=> L-Glutamate + Ammonia (R00256, EC 3.5.1.2, 6.3.5.5). Catalysed by carbamoyl-phosphate synthase small subunit: carA; phosphoribosylformylglycinamidine synthase subunit PurQ / glutaminase: purQ.
* L-Glutamate <=> D-Glutamate (R00260, EC 5.1.1.3). Catalysed by glutamate racemase: murI (ACEP9W_04620).
* 2-Oxoglutarate <=> L-Glutamate. 2 L-Glutamate + NADP+ <=> L-Glutamine + 2-Oxoglutarate + NADPH + H+ (R00114, EC 1.4.1.13). Catalysed by glutamate synthase (NADPH) large chain: gltB.
* L-Glutamate <=> (S)-1-Pyrroline-5-carboxylate. (S)-1-Pyrroline-5-carboxylate + NAD+ + 2 H2O <=> L-Glutamate + NADH + H+ (R00707, EC 1.2.1.88). Catalysed by RHH-type transcriptional regulator, proline utilization regulon repressor / proline dehydrogenase / delta 1-pyrroline-5-carboxylate dehydrogenase: putA.
* Glyoxylate <=> 2-Hydroxy-3-oxopropanoate. 2 Glyoxylate <=> 2-Hydroxy-3-oxopropanoate + CO2 (R00013, EC 4.1.1.47). Catalysed by tartronate-semialdehyde synthase: gcl (ACEP9W_23625).
* L-erythro-4-Hydroxyglutamate <=> L-1-Pyrroline-3-hydroxy-5-carboxylate. L-1-Pyrroline-3-hydroxy-5-carboxylate + NAD+ + 2 H2O <=> L-erythro-4-Hydroxyglutamate + NADH + H+ (R04444, EC 1.2.1.88). Catalysed by RHH-type transcriptional regulator, proline utilization regulon repressor / proline dehydrogenase / delta 1-pyrroline-5-carboxylate dehydrogenase: putA.
* L-erythro-4-Hydroxyglutamate <=> L-1-Pyrroline-3-hydroxy-5-carboxylate. L-1-Pyrroline-3-hydroxy-5-carboxylate + NADP+ + 2 H2O <=> L-erythro-4-Hydroxyglutamate + NADPH + H+ (R04445, EC 1.2.1.88). Catalysed by RHH-type transcriptional regulator, proline utilization regulon repressor / proline dehydrogenase / delta 1-pyrroline-5-carboxylate dehydrogenase: putA.
* L-erythro-4-Hydroxyglutamate <=> L-4-Hydroxyglutamate semialdehyde. L-erythro-4-Hydroxyglutamate + NADH + H+ <=> L-4-Hydroxyglutamate semialdehyde + NAD+ + H2O (R05051, EC 1.2.1.88). Catalysed by RHH-type transcriptional regulator, proline utilization regulon repressor / proline dehydrogenase / delta 1-pyrroline-5-carboxylate dehydrogenase: putA.
* Glyoxylate <=> Glycolate. Glycolate + Acceptor <=> Glyoxylate + Reduced acceptor (R00476, EC 1.1.99.14). Catalysed by glycolate dehydrogenase FAD-linked subunit: ACEP9W_10165; glycolate dehydrogenase FAD-binding subunit: glcE; glycolate dehydrogenase iron-sulfur subunit: glcF.
* Pyridoxine <=> Pyridoxine phosphate. ATP + Pyridoxine <=> ADP + Pyridoxine phosphate (R01909, EC 2.7.1.35). Catalysed by pyridoxine kinase: pdxY (ACEP9W_14265).
* L-Threonine <=> L-2-Amino-3-oxobutanoic acid. L-Threonine + NAD+ <=> L-2-Amino-3-oxobutanoic acid + NADH + H+ (R01465, EC 1.1.1.103). Catalysed by threonine 3-dehydrogenase: tdh (ACEP9W_01790).
* Acetaldehyde <=> Acetate. Acetaldehyde + NAD+ + H2O <=> Acetate + NADH + H+ (R00710, EC 1.2.1.3). Catalysed by aldehyde dehydrogenase (NAD+): ACEP9W_18000.
* Acetaldehyde <=> Acetate. Acetaldehyde + NADP+ + H2O <=> Acetate + NADPH + H+ (R00711, EC 1.2.1.-). Catalysed by aldehyde dehydrogenase: adh (ACEP9W_01585).
* Methylphosphonate <=> alpha-D-Ribose 1-methylphosphonate 5-triphosphate. ATP + Methylphosphonate <=> alpha-D-Ribose 1-methylphosphonate 5-triphosphate + Adenine (R10185, EC 2.7.8.37). Catalysed by alpha-D-ribose 1-methylphosphonate 5-triphosphate synthase subunit PhnL: phnL (ACEP9W_26765); alpha-D-ribose 1-methylphosphonate 5-triphosphate synthase subunit PhnH: phnH (ACEP9W_26790); alpha-D-ribose 1-methylphosphonate 5-triphosphate synthase subunit PhnG: phnG (ACEP9W_26795).
* alpha-D-Ribose 1,2-cyclic phosphate 5-phosphate <=> D-Ribose 1,5-bisphosphate. alpha-D-Ribose 1,2-cyclic phosphate 5-phosphate + H2O <=> D-Ribose 1,5-bisphosphate (R10205, EC 3.1.4.55). Catalysed by phosphoribosyl 1,2-cyclic phosphate phosphodiesterase: ACEP9W_05425.
* D-Ribose 1,5-bisphosphate <=> 5-Phospho-alpha-D-ribose 1-diphosphate. D-Ribose 1,5-bisphosphate + ATP <=> 5-Phospho-alpha-D-ribose 1-diphosphate + ADP (R06836, EC 2.7.4.23). Catalysed by ribose 1,5-bisphosphokinase: phnN (ACEP9W_18165).
* Pyruvate <=> Acetyl-CoA. Pyruvate + CoA + NAD+ <=> Acetyl-CoA + CO2 + NADH + H+ (R00209, EC 1.2.1.104). Catalysed by pyruvate dehydrogenase E1 component subunit alpha: pdhA (ACEP9W_06625); dihydrolipoyl dehydrogenase: lpdA.
* Pyruvate <=> Mercaptopyruvate. Mercaptopyruvate + Thioredoxin <=> Hydrogen sulfide + Pyruvate + Thioredoxin disulfide (R03105, EC 2.8.1.2). Catalysed by thiosulfate/3-mercaptopyruvate sulfurtransferase: sseA (ACEP9W_05525).
* Phosphoenolpyruvate <=> Pyruvate. Nucleoside triphosphate + Pyruvate <=> NDP + Phosphoenolpyruvate (R02320, EC 2.7.1.40). Catalysed by pyruvate kinase: pyk.
* 2-Oxoglutarate <=> Succinyl-CoA. 2-Oxoglutarate + CoA + NAD+ <=> Succinyl-CoA + CO2 + NADH + H+ (R08549, EC 1.2.1.105). Catalysed by dihydrolipoyl dehydrogenase: lpdA.
* D-Glutamate <=> D-Glutamine. D-Glutamine + H2O <=> D-Glutamate + Ammonia (R01579, EC 3.5.1.2). Catalysed by phosphoribosylformylglycinamidine synthase subunit PurQ / glutaminase: purQ.
* Succinate semialdehyde <=> 2,4-Dihydroxyhept-2-enedioate. Succinate semialdehyde + Pyruvate <=> 2,4-Dihydroxyhept-2-enedioate (R01647, EC 4.1.2.52). Catalysed by 4-hydroxy-2-oxoheptanedioate aldolase: hpaI (ACEP9W_14080), hpaI (ACEP9W_24800), hpaI (ACEP9W_26310).
* 2-Hydroxy-6-oxoocta-2,4,7-trienoate <=> 3-Vinylcatechol. 3-Vinylcatechol + Oxygen <=> 2-Hydroxy-6-oxoocta-2,4,7-trienoate (R05404, EC 1.13.11.2). Catalysed by catechol 2,3-dioxygenase: ACEP9W_08995.
* 2-Hydroxy-2,4-pentadienoate <=> 2-Hydroxy-6-oxo-octa-2,4-dienoate. 2-Hydroxy-6-oxo-octa-2,4-dienoate + H2O <=> 2-Hydroxy-2,4-pentadienoate + Propanoate (R05366, EC 3.7.1.-). Catalysed by 2-hydroxy-6-oxo-octa-2,4-dienoate hydrolase: ACEP9W_31055.
* 2-Methylpropanoyl-CoA <=> 2-Methylprop-2-enoyl-CoA. 2-Methylpropanoyl-CoA + Acceptor <=> 2-Methylprop-2-enoyl-CoA + Reduced acceptor (R02661, EC 1.3.8.7). Catalysed by acyl-CoA dehydrogenase: ACEP9W_02045.
* 2-Methylprop-2-enoyl-CoA <=> (S)-3-Hydroxyisobutyryl-CoA. 2-Methylprop-2-enoyl-CoA + H2O <=> (S)-3-Hydroxyisobutyryl-CoA (R04224, EC 4.2.1.17). Catalysed by enoyl-CoA hydratase: ACEP9W_12185.
* (S)-3-Hydroxyisobutyrate <=> (S)-Methylmalonate semialdehyde. (S)-3-Hydroxyisobutyrate + NAD+ <=> (S)-Methylmalonate semialdehyde + NADH + H+ (R05066, EC 1.1.1.31). Catalysed by 3-hydroxyisobutyrate dehydrogenase: mmsB (ACEP9W_26890).
* (S)-Methylmalonate semialdehyde <=> Methylmalonate. (S)-Methylmalonate semialdehyde + NAD+ + H2O <=> Methylmalonate + NADH + H+ (R03869, EC 1.2.1.3). Catalysed by aldehyde dehydrogenase (NAD+): ACEP9W_18000.
* (S)-Methylmalonate semialdehyde <=> L-3-Aminoisobutanoate. L-Alanine + (S)-Methylmalonate semialdehyde <=> Pyruvate + L-3-Aminoisobutanoate (R04187, EC 2.6.1.18). Catalysed by beta-alanine--pyruvate transaminase: ACEP9W_01310.
* 2-Phenylacetamide <=> Phenylacetic acid. 2-Phenylacetamide + H2O <=> Phenylacetic acid + Ammonia (R02540, EC 3.5.1.4). Catalysed by amidase: ACEP9W_25525.
* L-Phenylalanine <=> 2-Phenylacetamide. L-Phenylalanine + Oxygen <=> 2-Phenylacetamide + CO2 (R00698, EC 1.11.1.21). Catalysed by catalase-peroxidase: katG (ACEP9W_18695).
* L-Phenylalanine <=> Phenethylamine. L-Phenylalanine <=> Phenethylamine + CO2 (R00699, EC 4.1.1.28). Catalysed by aromatic-L-amino-acid/L-tryptophan decarboxylase: ACEP9W_24785.
* Mandelonitrile <=> Prunasin. Prunasin + H2O <=> Mandelonitrile + D-Glucose (R02558, EC 3.2.1.21). Catalysed by beta-glucosidase: ACEP9W_16395.
* Prunasin <=> Amygdalin. Prunasin + D-Glucose <=> Amygdalin + H2O (R02985, EC 3.2.1.21). Catalysed by beta-glucosidase: ACEP9W_16395.
* Quercetin <=> Isoquercitrin. Isoquercitrin + H2O <=> Quercetin + beta-D-Glucose (R13065, EC 3.2.1.21). Catalysed by beta-glucosidase: ACEP9W_16395.
* 4-Coumaryl alcohol <=> p-Hydroxyphenyl lignin (R04007, EC 1.11.1.21). Catalysed by catalase-peroxidase: katG.
* Coniferyl alcohol <=> Guaiacyl lignin (R02596, EC 1.11.1.21). Catalysed by catalase-peroxidase: katG.
* Sinapyl alcohol <=> Syringyl lignin (R03919, EC 1.11.1.21). Catalysed by catalase-peroxidase: katG.
* Itaconate <=> Itaconyl-CoA. ATP + Itaconate + CoA <=> ADP + Orthophosphate + Itaconyl-CoA (R02404, EC 6.2.1.5). Catalysed by succinyl-CoA synthetase alpha subunit: sucD; succinyl-CoA synthetase beta subunit: sucC.
* 2-Deoxy-5-keto-D-gluconic acid 6-phosphate <=> 2-Deoxy-5-keto-D-gluconic acid. 2-Deoxy-5-keto-D-gluconic acid + ATP <=> 2-Deoxy-5-keto-D-gluconic acid 6-phosphate + ADP (R05661, EC 2.7.1.92). Catalysed by 5-dehydro-2-deoxygluconokinase: iolC (ACEP9W_12245).
* GTP <=> GMP. GTP + H2O <=> GMP + Diphosphate (R00426, EC 3.6.1.9). Catalysed by nucleoside triphosphate diphosphatase: mazG.
* GDP <=> GTP. GTP + Pyruvate <=> GDP + Phosphoenolpyruvate (R00430, EC 2.7.1.40). Catalysed by pyruvate kinase: pyk.
* GTP <=> 3',5'-Cyclic GMP. GTP <=> 3',5'-Cyclic GMP + Diphosphate (R00434, EC 4.6.1.1). Catalysed by adenylate cyclase: ACEP9W_08010, ACEP9W_24510.
* Guanine <=> GMP. GMP + Diphosphate <=> Guanine + 5-Phospho-alpha-D-ribose 1-diphosphate (R01229, EC 2.4.2.22, 2.4.2.8). Catalysed by hypoxanthine phosphoribosyltransferase: hpt (ACEP9W_17525); xanthine phosphoribosyltransferase: gpt (ACEP9W_05625).
* Xanthine <=> Xanthosine 5'-phosphate. Xanthosine 5'-phosphate + Diphosphate <=> Xanthine + 5-Phospho-alpha-D-ribose 1-diphosphate (R02142, EC 2.4.2.22, 2.4.2.8). Catalysed by hypoxanthine phosphoribosyltransferase: hpt; xanthine phosphoribosyltransferase: gpt.
* Xanthosine 5'-phosphate <=> Xanthosine. Xanthosine 5'-phosphate + H2O <=> Xanthosine + Orthophosphate (R02719, EC 3.1.3.5). Catalysed by 5'/3'-nucleotidase: surE.
* dGTP <=> dGMP. dGTP + H2O <=> dGMP + Diphosphate (R01855, EC 3.6.1.-). Catalysed by XTP/dITP diphosphohydrolase: rdgB (ACEP9W_12145).
* Deoxyguanosine <=> dGMP. dGMP + H2O <=> Deoxyguanosine + Orthophosphate (R01968, EC 3.1.3.5, 3.1.3.89). Catalysed by 5'/3'-nucleotidase: surE; 5'-nucleotidase: ACEP9W_08435, ACEP9W_30135.
* Tetrahydrofolate <=> 10-Formyltetrahydrofolate. 10-Formyltetrahydrofolate + H2O <=> Formate + Tetrahydrofolate (R00944, EC 3.5.1.10). Catalysed by formyltetrahydrofolate deformylase: purU (ACEP9W_13330), purU (ACEP9W_16155), purU (ACEP9W_29850).
* Tetrahydrofolate <=> 10-Formyltetrahydrofolate. L-Methionyl-tRNA + 10-Formyltetrahydrofolate <=> Tetrahydrofolate + N-Formylmethionyl-tRNA (R03940, EC 2.1.2.9). Catalysed by methionyl-tRNA formyltransferase: ACEP9W_31775.
* Tetrahydrofolate <=> 5,10-Methenyltetrahydrofolate. 5'-Phosphoribosylglycinamide + 5,10-Methenyltetrahydrofolate + H2O <=> 5'-Phosphoribosyl-N-formylglycinamide + Tetrahydrofolate (R04326, EC 2.1.2.2). Catalysed by phosphoribosylglycinamide formyltransferase 1: purN.
* Thiosulfate <=> Sulfite. Thiosulfate + Cyanide ion <=> Sulfite + Thiocyanate (R01931, EC 2.8.1.1). Catalysed by thiosulfate/3-mercaptopyruvate sulfurtransferase: sseA.
* Adenosine <=> Adenine. Adenosine + Orthophosphate <=> Adenine + alpha-D-Ribose 1-phosphate (R01561, EC 2.4.2.1). Catalysed by purine-nucleoside/S-methyl-5'-thioadenosine phosphorylase / adenosine deaminase: pgeF.
* ATP <=> AMP. ATP + H2O <=> AMP + Diphosphate (R00087, EC 3.6.1.9). Catalysed by nucleoside triphosphate diphosphatase: mazG.
* ATP <=> 3',5'-Cyclic AMP. ATP <=> 3',5'-Cyclic AMP + Diphosphate (R00089, EC 4.6.1.1). Catalysed by adenylate cyclase: ACEP9W_08010, ACEP9W_24510.
* dATP <=> dADP. dATP + Pyruvate <=> dADP + Phosphoenolpyruvate (R01138, EC 2.7.1.40). Catalysed by pyruvate kinase: pyk.
* dAMP <=> Deoxyadenosine. dAMP + H2O <=> Deoxyadenosine + Orthophosphate (R02088, EC 3.1.3.5, 3.1.3.89). Catalysed by 5'/3'-nucleotidase: surE; 5'-nucleotidase: ACEP9W_08435, ACEP9W_30135.
* Methanesulfonic acid <=> Sulfite. Methanesulfonic acid + Reduced FMN + Oxygen <=> FMN + Sulfite + H2O + Formaldehyde (R10206, EC 1.14.14.34, 1.14.14.5). Catalysed by FMN reductase: msuE (ACEP9W_11730).
* Cob(I)yrinate a,c diamide <=> Adenosyl cobyrinate a,c diamide. Cob(I)yrinate a,c diamide + ATP <=> Adenosyl cobyrinate a,c diamide + Triphosphate (R05220, EC 2.5.1.17). Catalysed by cob(I)alamin adenosyltransferase: cobO.
* Hypoxanthine <=> Adenine. Adenine + H2O <=> Hypoxanthine + Ammonia (R01244, EC 3.5.4.2). Catalysed by adenine deaminase: ade (ACEP9W_01305).
* IMP <=> Hypoxanthine. IMP + Diphosphate <=> Hypoxanthine + 5-Phospho-alpha-D-ribose 1-diphosphate (R01132, EC 2.4.2.8). Catalysed by hypoxanthine phosphoribosyltransferase: hpt.
* Dimethylallyl diphosphate <=> tRNA containing 6-isopentenyladenosine. Dimethylallyl diphosphate + tRNA adenine <=> Diphosphate + tRNA containing 6-isopentenyladenosine (R01122, EC 2.5.1.75). Catalysed by tRNA dimethylallyltransferase: miaA (ACEP9W_02745).
* 3-Methyl-2-oxobutanoic acid <=> [Dihydrolipoyllysine-residue (2-methylpropanoyl)transferase] S-(2-methylpropanoyl)dihydrolipoyllysine. 3-Methyl-2-oxobutanoic acid + Enzyme N6-(lipoyl)lysine <=> [Dihydrolipoyllysine-residue (2-methylpropanoyl)transferase] S-(2-methylpropanoyl)dihydrolipoyllysine + CO2 (R01701, EC 1.2.4.4). Catalysed by 2-oxoisovalerate dehydrogenase E1 component subunit alpha: ACEP9W_16180.
* 2-Oxobutanoate <=> 2-(alpha-Hydroxypropyl)thiamine diphosphate. 2-Oxobutanoate + Thiamin diphosphate <=> 2-(alpha-Hydroxypropyl)thiamine diphosphate + CO2 (R10996, EC 1.2.4.4). Catalysed by 2-oxoisovalerate dehydrogenase E1 component subunit alpha: ACEP9W_16180.
* 2-(alpha-Hydroxypropyl)thiamine diphosphate <=> Enzyme N6-(S-propyldihydrolipoyl)lysine. 2-(alpha-Hydroxypropyl)thiamine diphosphate + Enzyme N6-(lipoyl)lysine <=> Enzyme N6-(S-propyldihydrolipoyl)lysine + Thiamin diphosphate (R10997, EC 1.2.4.4). Catalysed by 2-oxoisovalerate dehydrogenase E1 component subunit alpha: ACEP9W_16180.
* (S)-3-Methyl-2-oxopentanoic acid <=> [Dihydrolipoyllysine-residue (2-methylpropanoyl)transferase] S-(2-methylbutanoyl)dihydrolipoyllysine. (S)-3-Methyl-2-oxopentanoic acid + Enzyme N6-(lipoyl)lysine <=> [Dihydrolipoyllysine-residue (2-methylpropanoyl)transferase] S-(2-methylbutanoyl)dihydrolipoyllysine + CO2 (R04225, EC 1.2.4.4). Catalysed by 2-oxoisovalerate dehydrogenase E1 component subunit alpha: ACEP9W_16180.
* alpha-D-Glucose <=> D-Fructose (R00878, EC 5.3.1.5). Catalysed by xylose isomerase: xylA (ACEP9W_16380).
* D-Fructose <=> D-Fructose 6-phosphate. ATP + D-Fructose <=> ADP + D-Fructose 6-phosphate (R00760, EC 2.7.1.4). Catalysed by fructokinase: ACEP9W_15695.
* D-Fructose 1-phosphate <=> Glycerone phosphate. D-Fructose 1-phosphate <=> Glycerone phosphate + D-Glyceraldehyde (R02568, EC 4.1.2.13). Catalysed by fructose-bisphosphate aldolase, class II: fba.
* D-Mannose <=> D-Mannose 6-phosphate. Protein N(pi)-phospho-L-histidine + D-Mannose <=> Protein histidine + D-Mannose 6-phosphate (R02630, EC 2.7.1.191). Catalysed by mannose PTS system EIIA component: ACEP9W_13955.
* alpha-D-Glucose <=> beta-D-Glucose (R01602, EC 5.1.3.3). Catalysed by aldose 1-epimerase: ACEP9W_14755.
* beta-D-Glucose <=> beta-D-Glucose 6-phosphate. ATP + beta-D-Glucose <=> ADP + beta-D-Glucose 6-phosphate (R01600, EC 2.7.1.2). Catalysed by glucokinase: ACEP9W_13475.
* CTP <=> CMP. CTP + H2O <=> CMP + Diphosphate (R00515, EC 3.6.1.9). Catalysed by nucleoside triphosphate diphosphatase: mazG.
* CMP <=> Cytidine. CMP + H2O <=> Cytidine + Orthophosphate (R00511, EC 3.1.3.5). Catalysed by 5'/3'-nucleotidase: surE.
* CDP <=> CMP. ATP + CMP <=> ADP + CDP (R00512, EC 2.7.4.25). Catalysed by CMP/dCMP kinase: cmk (ACEP9W_12825).
* dUDP <=> dUMP. ATP + dUMP <=> ADP + dUDP (R02098, EC 2.7.4.9). Catalysed by dTMP kinase: tmk.
* L-Serine <=> Dehydroalanine. L-Serine <=> Dehydroalanine + H2O (R00590, EC 4.3.1.17). Catalysed by L-serine dehydratase: ACEP9W_06830.
* L-Serine <=> 5,10-Methylenetetrahydromethanopterin. L-Serine + 5,6,7,8-Tetrahydromethanopterin <=> 5,10-Methylenetetrahydromethanopterin + Glycine + H2O (R09099, EC 2.1.2.1). Catalysed by glycine hydroxymethyltransferase: glyA.
* N-Acetyl-D-glucosamine <=> N-Acetyl-alpha-D-glucosamine 1-phosphate. N-Acetyl-D-glucosamine + ATP <=> N-Acetyl-alpha-D-glucosamine 1-phosphate + ADP (R08968, EC 2.7.1.162, 2.7.1.-). Catalysed by N-acetylmuramate 1-kinase: tsaE.
* Chitobiose <=> N-Acetyl-D-glucosamine. Chitobiose + H2O <=> 2 N-Acetyl-D-glucosamine (R00022, EC 3.2.1.52). Catalysed by beta-N-acetylhexosaminidase: nagZ (ACEP9W_06225).
* Uroporphyrinogen I <=> Coproporphyrinogen I. Uroporphyrinogen I <=> Coproporphyrinogen I + 4 CO2 (R04972, EC 4.1.1.37). Catalysed by uroporphyrinogen decarboxylase: hemE.
* UMP <=> UTP. UTP + H2O <=> UMP + Diphosphate (R00662, EC 3.6.1.9). Catalysed by nucleoside triphosphate diphosphatase: mazG.
* UMP <=> Uridine. UMP + H2O <=> Uridine + Orthophosphate (R00963, EC 3.1.3.5). Catalysed by 5'/3'-nucleotidase: surE.
* UMP <=> Uracil. UMP + Diphosphate <=> Uracil + 5-Phospho-alpha-D-ribose 1-diphosphate (R00966, EC 2.4.2.9). Catalysed by uracil phosphoribosyltransferase: upp (ACEP9W_13605).
* 2,4,6/3,5-Pentahydroxycyclohexanone <=> 3D-3,5/4-Trihydroxycyclohexane-1,2-dione. 2,4,6/3,5-Pentahydroxycyclohexanone <=> 3D-3,5/4-Trihydroxycyclohexane-1,2-dione + H2O (R02782, EC 4.2.1.44). Catalysed by inosose dehydratase: iolE (ACEP9W_12255), ACEP9W_26140.
* 4-Hydroxybenzoate <=> 4-Hydroxybenzaldehyde. 4-Hydroxybenzaldehyde + NAD+ + H2O <=> 4-Hydroxybenzoate + NADH + H+ (R01293, EC 1.2.1.28). Catalysed by benzaldehyde dehydrogenase (NAD): ACEP9W_28480.
* 4-Hydroxybenzoate <=> 3,4-Dihydroxybenzoate. 4-Hydroxybenzoate + Oxygen + NADPH + H+ <=> 3,4-Dihydroxybenzoate + NADP+ + H2O (R01298, EC 1.14.13.2). Catalysed by p-hydroxybenzoate 3-monooxygenase: pobA (ACEP9W_26665).
* 2-Polyprenyl-6-methoxy-1,4-benzoquinone <=> 2-Polyprenyl-3-methyl-6-methoxy-1,4-benzoquinone. 2-Polyprenyl-6-methoxy-1,4-benzoquinone + S-Adenosyl-L-methionine <=> 2-Polyprenyl-3-methyl-6-methoxy-1,4-benzoquinone + S-Adenosyl-L-homocysteine (R08774). Catalysed by demethylmenaquinone methyltransferase / 2-methoxy-6-polyprenyl-1,4-benzoquinol methylase: ubiE.
* Links Ubiquinol and Ubiquinone. 2 Ubiquinol + Oxygen + 4 H+ <=> 2 Ubiquinone + 2 H2O + 4 H+ (R11325, EC 7.1.1.7). Catalysed by cytochrome bd ubiquinol oxidase subunit II: cydB (ACEP9W_11215).
* UDP-N-acetylmuramoyl-L-alanyl-gamma-D-glutamyl-meso-2,6-diaminopimelate <=> UDP-N-acetylmuramoyl-L-alanyl-D-glutamyl-6-carboxy-L-lysyl-D-alanyl-D-alanine. ATP + UDP-N-acetylmuramoyl-L-alanyl-gamma-D-glutamyl-meso-2,6-diaminopimelate + D-Alanyl-D-alanine <=> ADP + Orthophosphate + UDP-N-acetylmuramoyl-L-alanyl-D-glutamyl-6-carboxy-L-lysyl-D-alanyl-D-alanine (R04617, EC 6.3.2.10). Catalysed by UDP-N-acetylmuramoyl-tripeptide--D-alanyl-D-alanine ligase: ACEP9W_02420.
* UDP-N-acetylmuramoyl-L-alanyl-D-glutamyl-6-carboxy-L-lysyl-D-alanyl-D-alanine <=> Undecaprenyl-diphospho-N-acetylmuramoyl-L-alanyl-D-glutamyl-meso-2,6-diaminopimeloyl-D-alanyl-D-alanine. UDP-N-acetylmuramoyl-L-alanyl-D-glutamyl-6-carboxy-L-lysyl-D-alanyl-D-alanine + di-trans,poly-cis-Undecaprenyl phosphate <=> UMP + Undecaprenyl-diphospho-N-acetylmuramoyl-L-alanyl-D-glutamyl-meso-2,6-diaminopimeloyl-D-alanyl-D-alanine (R05630, EC 2.7.8.13). Catalysed by phospho-N-acetylmuramoyl-pentapeptide-transferase: mraY (ACEP9W_02425).
* Undecaprenyl-diphospho-N-acetylmuramoyl-L-alanyl-D-glutamyl-meso-2,6-diaminopimeloyl-D-alanyl-D-alanine <=> Undecaprenyl-diphospho-N-acetylmuramoyl-(N-acetylglucosamine)-L-alanyl-D-glutamyl-meso-2,6-diaminopimeloyl-D-alanyl-D-alanine. Undecaprenyl-diphospho-N-acetylmuramoyl-L-alanyl-D-glutamyl-meso-2,6-diaminopimeloyl-D-alanyl-D-alanine + UDP-N-acetyl-alpha-D-glucosamine <=> Undecaprenyl-diphospho-N-acetylmuramoyl-(N-acetylglucosamine)-L-alanyl-D-glutamyl-meso-2,6-diaminopimeloyl-D-alanyl-D-alanine + UDP (R05032, EC 2.4.1.227). Catalysed by UDP-N-acetylglucosamine--N-acetylmuramyl-(pentapeptide) pyrophosphoryl-undecaprenol N-acetylglucosamine transferase: murG (ACEP9W_02440).
* UDP-glucose <=> D-Glucose 1-phosphate. UDP-glucose + H2O <=> UMP + D-Glucose 1-phosphate (R00287, EC 3.6.1.9). Catalysed by nucleoside triphosphate diphosphatase: mazG.
* Sucrose <=> D-Glucose + D-Fructose. Sucrose + H2O <=> D-Fructose + D-Glucose (R00801, EC 3.2.1.20, 3.2.1.26). Catalysed by alpha-glucosidase: ACEP9W_10630; beta-fructofuranosidase: ACEP9W_22420.
* alpha,alpha'-Trehalose 6-phosphate <=> alpha,alpha-Trehalose. alpha,alpha'-Trehalose 6-phosphate + H2O <=> alpha,alpha-Trehalose + Orthophosphate (R02778, EC 3.1.3.12). Catalysed by trehalose 6-phosphate phosphatase: otsB (ACEP9W_25325).
* Cellobiose <=> D-Glucose. Cellobiose + H2O <=> 2 D-Glucose (R00306, EC 3.2.1.21). Catalysed by beta-glucosidase: ACEP9W_16395.
* Cellodextrin <=> Cellobiose. Cellodextrin + (n-2) H2O <=> (n-2) D-Glucose + Cellobiose (R02887, EC 3.2.1.21). Catalysed by beta-glucosidase: ACEP9W_16395.
* beta-D-Glucoside <=> D-Glucose. beta-D-Glucoside + H2O <=> D-Glucose + ROH (R03527, EC 3.2.1.21). Catalysed by beta-glucosidase: ACEP9W_16395.
* D-Glucuronolactone <=> D-Glucarate. D-Glucuronolactone + NAD+ + 2 H2O <=> D-Glucarate + NADH + H+ (R02957, EC 1.2.1.3). Catalysed by aldehyde dehydrogenase (NAD+): ACEP9W_18000.
* 5-Dehydro-4-deoxy-D-glucarate <=> 2,5-Dioxopentanoate. 5-Dehydro-4-deoxy-D-glucarate <=> 2,5-Dioxopentanoate + H2O + CO2 (R02279, EC 4.2.1.41). Catalysed by 5-dehydro-4-deoxyglucarate dehydratase: kdgD (ACEP9W_25070).
* 2,5-Dioxopentanoate <=> 2-Oxoglutarate. 2,5-Dioxopentanoate + NAD+ + H2O <=> 2-Oxoglutarate + NADH + H+ (R11768, EC 1.2.1.-). Catalysed by alpha-ketoglutaric semialdehyde dehydrogenase: ACEP9W_01090.
* L-Arabinonate <=> 2-Dehydro-3-deoxy-L-arabinonate. L-Arabinonate <=> 2-Dehydro-3-deoxy-L-arabinonate + H2O (R02522, EC 4.2.1.25). Catalysed by L-arabonate dehydrase: araD (ACEP9W_01095).
* Indole-3-acetaldehyde <=> Indole-3-acetate. Indole-3-acetaldehyde + NAD+ + H2O <=> Indole-3-acetate + NADH + H+ (R02678, EC 1.2.1.3). Catalysed by aldehyde dehydrogenase (NAD+): ACEP9W_18000.
* (Indol-3-yl)acetamide <=> Indole-3-acetate. (Indol-3-yl)acetamide + H2O <=> Indole-3-acetate + Ammonia (R03096, EC 3.5.1.4). Catalysed by amidase: ACEP9W_25525.
